Vitamin B2 metabolism in Escherichia coli O103H2 str CVM9450
Subsystem of AGORA2 Escherichia coli O103H2 str CVM9450, a genome-scale metabolic model of Escherichia coli O103H2 str CVM9450, version 2.01. It holds 16 reactions and 20 genes.

reaction | equation | compartment | EC | gene rule | PMID
3,4-Dihydroxy-2-butanone-4-phosphate synthase | D-ribulose 5-phosphate(2-) => 3,4-dihydroxy-2-butanone 4-phosphate + Formate + H+ | cytosol | 4.1.99.12 | 1165941.3.3127_6.peg | -
riboflavin synthase | 4-(1-D-Ribitylamino)-5-aminouracil + 3,4-dihydroxy-2-butanone 4-phosphate => 6,7-Dimethyl-8-(1-D-ribityl)lumazine + 2 H2O + phosphate | cytosol | 2.5.1.9 | 1165941.3.459_8.peg | -
riboflavin synthase | 2 6,7-Dimethyl-8-(1-D-ribityl)lumazine => 4-(1-D-Ribitylamino)-5-aminouracil + Riboflavin | cytosol | 2.5.1.9 | 1165941.3.1718_10.peg | -
CTP:riboflavin 5-phosphotransferase | CTP + Riboflavin <=> CDP + FMN + H+ | cytosol | - | WP_001297158.1 | -
Acid Phosphatase (FMN) | FMN + H2O => phosphate + Riboflavin | cytosol | 3.1.3.2 | WP_000114234.1 | -
Riboflavin Kinase | ATP + Riboflavin => ADP + FMN + H+ | cytosol | 2.7.1.26 | 1165941.3.988_17_19.peg | -
FMN Adenylyltransferase | ATP + FMN + H+ => FAD + Diphosphate | cytosol | 2.7.7.2 | 1165941.3.988_17_19.peg | -
FMN reductase | FMN + H+ + NADH => Reduced FMN + NAD+ | cytosol | 1.5.1.29 | BD93_RS13505 or WP_001028095.1 | -
diaminohydroxyphosphoribosylaminopryrimidine deaminase (25drapp) | 2,5-Diamino-6-(ribosylamino)-4-(3H)-pyrimidinone 5-phosphate + H2O + H+ => 5-Amino-6-(5-phosphoribosylamino)uracil + Ammonium | cytosol | 3.5.4.26 | 1165941.3.460_2_5.peg | -
5-amino-6-(5-phosphoribosylamino)uracil reductase | 5-Amino-6-(5-phosphoribosylamino)uracil + H+ + NADPH => 5-Amino-6-(5-phosphoribitylamino)uracil + NADP+ | cytosol | 1.1.1.193 | 1165941.3.460_2_5.peg | -
pyrimidine phosphatase | 5-Amino-6-(5-phosphoribitylamino)uracil + H2O => 4-(1-D-Ribitylamino)-5-aminouracil + phosphate | cytosol | 3.1.3.- | - | -
Ferroxidase | 4 Fe2+ + 4 H+ + O2 => 4 Fe3+ + 2 H2O | cytosol | 1.16.3.1 | BD93_RS11495 | -
GTP cyclohydrolase II | GTP + 3 H2O => 2,5-Diamino-6-hydroxy-4-(5-phosphoribosylamino)-pyrimidine + Formate + 2 H+ + Diphosphate | cytosol | 3.5.4.25 | 1165941.3.4178.peg | -
diaminohydroxyphosphoribosylaminopyrimidine deaminase | 2,5-Diamino-6-hydroxy-4-(5-phosphoribosylamino)-pyrimidine + H2O + H+ => 5-Amino-6-(5-phosphoribosylamino)uracil + Ammonium | cytosol | 3.5.4.26 | (BD93_RS24110 and BD93_RS24110) or (BD93_RS22320 or WP_001295158.1 or BD93_RS24985) | -
GTP diphosphokinase | ATP + GTP => AMP + Guanosine 3-diphosphate 5-triphosphate + H+ | cytosol | 2.7.6.5 | BD93_RS25585 or BD93_RS03920 or WP_000226815.1 | -
5-Nucleotidase (dTMP) | H2O + NMN => phosphate + N-Ribosylnicotinamide | cytosol | 3.1.3.35, 3.1.3.5, 3.1.3.89 | BD93_RS24455 or BD93_RS01460 | -

Genes: WP_000114234.1, 1165941.3.460_2_5.peg, 1165941.3.3127_6.peg, BD93_RS24110, BD93_RS22320, WP_001295158.1, BD93_RS24985, BD93_RS11495, 1165941.3.988_17_19.peg, BD93_RS13505, WP_001028095.1, 1165941.3.4178.peg, BD93_RS25585, BD93_RS03920, WP_000226815.1, BD93_RS24455, BD93_RS01460, WP_001297158.1, 1165941.3.459_8.peg, 1165941.3.1718_10.peg